# Aminobenzoate degradation - Pantoea ananatis AJ13355
KEGG pathway paj00627
Organism: Pantoea ananatis AJ13355 (Prokaryotes > Bacteria > Enterobacteria > Pantoea)
Projected from a reference pathway through KEGG orthologs, so not all of it need apply to this organism.
Class: Metabolism > Xenobiotics biodegradation and metabolism

Reactions:
* Benzoyl phosphate => Benzoate. Benzoyl phosphate + H2O <=> Benzoate + Orthophosphate (R01421, EC 3.6.1.7). Catalysed by acylphosphatase: yccX (PAJ_0727).
* Phenol => 4-Hydroxybenzoate. 4-Hydroxybenzoate <=> Phenol + CO2 (R01238, EC 4.1.1.61). Catalysed by vanillate/4-hydroxybenzoate decarboxylase subunit C: vdcC (PAJ_0971); flavin prenyltransferase: pad1 (PAJ_0970), ubiX (PAJ_1952); vanillate/4-hydroxybenzoate decarboxylase subunit D: kdpD (PAJ_0972).
